Pathway: Metabolic pathways - Flavobacterium galactosidilyticum (part 6 of 6)
KEGG pathway fgc01100
Organism: Flavobacterium galactosidilyticum (Prokaryotes > Bacteria > Bacteroidota > Flavobacterium)
The steps and any description are KEGG's general ones. This genome's genes are matched to them by orthology.

Further reactions
  L-Alanine <=> D-Alanine (R00401, EC 5.1.1.1). Catalysed by Alr-MurF fusion protein: LNP27_02990.
  Indole <=> L-Tryptophan. L-Serine + Indole <=> L-Tryptophan + H2O (R00674, EC 4.2.1.20). Catalysed by tryptophan synthase alpha chain: trpA; tryptophan synthase beta chain: trpB.
  Pyridoxal phosphate <=> Pyridoxamine phosphate. Pyridoxamine phosphate + H2O + Oxygen <=> Pyridoxal phosphate + Ammonia + Hydrogen peroxide (R00277, EC 1.4.3.5). Catalysed by pyridoxamine 5'-phosphate oxidase: pdxH.
  O-Phospho-L-serine <=> L-Cysteine. O-Phospho-L-serine + Hydrogen sulfide <=> L-Cysteine + Orthophosphate (R07274, EC 2.5.1.47). Catalysed by cysteine synthase: cysK.
  Thymidine <=> dTMP. ATP + Thymidine <=> ADP + dTMP (R01567, EC 2.7.1.21). Catalysed by thymidine kinase: LNP27_05315.
  dTTP <=> dTMP. dTTP + H2O <=> dTMP + Diphosphate (R11323, EC 3.6.1.-). Catalysed by nucleoside triphosphate pyrophosphatase: LNP27_10300.
  Thymidine <=> dTMP. dTMP + H2O <=> Thymidine + Orthophosphate (R01569, EC 3.1.3.5). Catalysed by 5'-nucleotidase: LNP27_12495; 5'/3'-nucleotidase: surE.
  3-Hydroxypimeloyl-CoA <=> 3-Oxopimeloyl-CoA. 3-Hydroxypimeloyl-CoA + NAD+ <=> 3-Oxopimeloyl-CoA + NADH + H+ (R05305, EC 1.1.1.35). Catalysed by 3-hydroxyacyl-CoA dehydrogenase: LNP27_08210.
  3-Oxopimeloyl-CoA <=> Glutaryl-CoA. 3-Oxopimeloyl-CoA + CoA <=> Glutaryl-CoA + Acetyl-CoA (R05586, EC 2.3.1.16). Catalysed by acetyl-CoA acyltransferase: LNP27_08205.
  Biotin <=> Biotinyl-5'-AMP. ATP + Biotin <=> Diphosphate + Biotinyl-5'-AMP (R01074, EC 6.3.4.15). Catalysed by BirA family transcriptional regulator, biotin operon repressor / biotin---[acetyl-CoA-carboxylase] ligase: LNP27_07960.
  Biotinyl-5'-AMP <=> Holo-[carboxylase]. Biotinyl-5'-AMP + Apo-[carboxylase] <=> AMP + Holo-[carboxylase] (R05145, EC 6.3.4.15). Catalysed by BirA family transcriptional regulator, biotin operon repressor / biotin---[acetyl-CoA-carboxylase] ligase: LNP27_07960.
  HCO3- <=> CO2. HCO3- + H+ <=> CO2 + H2O (R10092, EC 4.2.1.1). Catalysed by carbonic anhydrase: can (LNP27_08165), LNP27_13775.
  Starch <=> alpha-D-Glucose. Starch + H2O <=> D-Glucose + Starch (R01790, EC 3.2.1.3). Catalysed by glucan 1,4-alpha-glucosidase: LNP27_02505.
  Starch <=> Dextrin. Starch <=> Dextrin + Maltose (R02112, EC 3.2.1.1). Catalysed by alpha-amylase: LNP27_02510.
  Maltodextrin <=> Maltose. Maltodextrin + H2O <=> Maltose (R11262, EC 3.2.1.1). Catalysed by alpha-amylase: LNP27_02510.
  Maltose <=> D-Glucose. Maltose + H2O <=> 2 D-Glucose (R00028, EC 3.2.1.20). Catalysed by alpha-glucosidase: LNP27_12170.
  Maltose <=> D-Glucose. Maltose + Orthophosphate <=> D-Glucose + beta-D-Glucose 1-phosphate (R01555, EC 2.4.1.8). Catalysed by maltose phosphorylase: LNP27_02500.
  Tetrahydrobiopterin <=> 4a-Hydroxytetrahydrobiopterin. L-Phenylalanine + Tetrahydrobiopterin + Oxygen <=> L-Tyrosine + 4a-Hydroxytetrahydrobiopterin (R07211, EC 1.14.16.1). Catalysed by phenylalanine-4-hydroxylase: LNP27_06955.
  4a-Hydroxytetrahydrobiopterin <=> Dihydrobiopterin. 4a-Hydroxytetrahydrobiopterin <=> Dihydrobiopterin + H2O (R04734, EC 4.2.1.96). Catalysed by 4a-hydroxytetrahydrobiopterin dehydratase: LNP27_06830.
  Tetrahydrobiopterin <=> 7,8-Dihydrobiopterin. Tetrahydrobiopterin + NADP+ <=> 7,8-Dihydrobiopterin + NADPH + H+ (R11765, EC 1.5.1.3). Catalysed by dihydrofolate reductase: LNP27_02170.
  O-Acetyl-L-serine <=> S-Sulfo-L-cysteine. O-Acetyl-L-serine + Thiosulfate <=> S-Sulfo-L-cysteine + Acetate (R03132, EC 2.5.1.144). Catalysed by S-sulfo-L-cysteine synthase (O-acetyl-L-serine-dependent): cysM (LNP27_13285).
  N-Acetylneuraminate <=> N-Acetyl-D-mannosamine. N-Acetylneuraminate <=> N-Acetyl-D-mannosamine + Pyruvate (R01811, EC 4.1.3.3). Catalysed by N-acetylneuraminate lyase: LNP27_11230.
  Galactosylceramide <=> GM4. Galactosylceramide + N-Acetylneuraminate <=> GM4 + H2O (R04018, EC 3.2.1.18). Catalysed by sialidase-1: LNP27_11260.
  Trimethylamine <=> Trimethylamine N-oxide. Trimethylamine + NADPH + H+ + Oxygen <=> Trimethylamine N-oxide + NADP+ + H2O (R05623, EC 1.14.13.148). Catalysed by trimethylamine monooxygenase: LNP27_12860.
  (GalNAc)2 (GlcA)1 (S)2 <=> DWA-2. G12336 + H2O <=> DWA-2 + N-Acetylgalactosamine 4-sulfate (R07825, EC 3.2.1.35). Catalysed by hyaluronoglucosaminidase: LNP27_00130.
  Propanoate <=> Propanoyl-CoA. ATP + Propanoate + CoA <=> AMP + Diphosphate + Propanoyl-CoA (R00925, EC 6.2.1.1). Catalysed by acetyl-CoA synthetase: acs.
  Propanoate <=> Propanoyl phosphate. ATP + Propanoate <=> ADP + Propanoyl phosphate (R01353, EC 2.7.2.1). Catalysed by acetate kinase: LNP27_12695.
  D-Tagatose 6-phosphate <=> D-Tagatose 1,6-bisphosphate. D-Tagatose 6-phosphate + ATP <=> D-Tagatose 1,6-bisphosphate + ADP (R03236, EC 2.7.1.11). Catalysed by 6-phosphofructokinase 1: pfkA.
  D-Tagatose 6-phosphate <=> D-Tagatose 1,6-bisphosphate. CTP + D-Tagatose 6-phosphate <=> CDP + D-Tagatose 1,6-bisphosphate (R03237, EC 2.7.1.11). Catalysed by 6-phosphofructokinase 1: pfkA.
  D-Tagatose 6-phosphate <=> D-Tagatose 1,6-bisphosphate. UTP + D-Tagatose 6-phosphate <=> UDP + D-Tagatose 1,6-bisphosphate (R03238, EC 2.7.1.11). Catalysed by 6-phosphofructokinase 1: pfkA.
  D-Tagatose 6-phosphate <=> D-Tagatose 1,6-bisphosphate. ITP + D-Tagatose 6-phosphate <=> IDP + D-Tagatose 1,6-bisphosphate (R03239, EC 2.7.1.11). Catalysed by 6-phosphofructokinase 1: pfkA.
  Agmatine <=> N-Carbamoylputrescine. Agmatine + H2O <=> N-Carbamoylputrescine + Ammonia (R01416, EC 3.5.3.12). Catalysed by agmatine deiminase: LNP27_12340.
  N-Carbamoylputrescine <=> Putrescine. N-Carbamoylputrescine + H2O <=> Putrescine + CO2 + Ammonia (R01152, EC 3.5.1.53). Catalysed by N-carbamoylputrescine amidase: LNP27_12335.
  4-Aminobutyraldehyde <=> 4-Aminobutanoate. 4-Aminobutyraldehyde + NADP+ + H2O <=> 4-Aminobutanoate + NADPH + H+ (R01986, EC 1.2.1.3). Catalysed by aldehyde dehydrogenase (NAD+): LNP27_08750.
  4-Aminobutyraldehyde <=> 4-Aminobutanoate. 4-Aminobutyraldehyde + NAD+ + H2O <=> 4-Aminobutanoate + NADH + H+ (R02549, EC 1.2.1.3). Catalysed by aldehyde dehydrogenase (NAD+): LNP27_08750.
  Putrescine <=> N-Acetylputrescine. Acetyl-CoA + Putrescine <=> CoA + N-Acetylputrescine (R01154, EC 2.3.1.57). Catalysed by diamine N-acetyltransferase: LNP27_00480.
  L-Glutamate 5-semialdehyde <=> L-Glutamate. L-Glutamate 5-semialdehyde + NAD+ + H2O <=> L-Glutamate + NADH + H+ (R00245, EC 1.2.1.88). Catalysed by 1-pyrroline-5-carboxylate dehydrogenase: pruA.
  3'-Phosphoadenylyl sulfate <=> Adenylyl sulfate. 3'-Phosphoadenylyl sulfate + H2O <=> Adenylyl sulfate + Orthophosphate (R00508, EC 3.1.3.7). Catalysed by bifunctional oligoribonuclease and PAP phosphatase NrnA: LNP27_00110.
  Lactose <=> alpha-D-Glucose + D-Galactose. Lactose + H2O <=> alpha-D-Glucose + D-Galactose (R01678, EC 3.2.1.23). Catalysed by beta-galactosidase: LNP27_04935, LNP27_04955, LNP27_13935.
  Raffinose <=> Sucrose. Raffinose + H2O <=> D-Galactose + Sucrose (R01103, EC 3.2.1.22). Catalysed by alpha-galactosidase: LNP27_14015, LNP27_14025.
  Melibiose <=> D-Glucose. Melibiose + H2O <=> D-Galactose + D-Glucose (R01101, EC 3.2.1.22). Catalysed by alpha-galactosidase: LNP27_14015, LNP27_14025.
  D-Gal alpha 1->6D-Gal alpha 1->6D-Glucose <=> D-Galactose. D-Gal alpha 1->6D-Gal alpha 1->6D-Glucose + H2O <=> D-Galactose + Melibiose (R05549, EC 3.2.1.22). Catalysed by alpha-galactosidase: LNP27_14015, LNP27_14025.
  Raffinose <=> Stachyose. Stachyose + H2O <=> Raffinose + D-Galactose (R03634, EC 3.2.1.22). Catalysed by alpha-galactosidase: LNP27_14015, LNP27_14025.
  sn-Glycerol 3-phosphate <=> Glycerone phosphate. sn-Glycerol 3-phosphate + NAD+ <=> Glycerone phosphate + NADH + H+ (R00842, EC 1.1.1.94). Catalysed by glycerol-3-phosphate dehydrogenase (NAD(P)+): LNP27_04550.
  sn-Glycerol 3-phosphate <=> Glycerone phosphate. sn-Glycerol 3-phosphate + NADP+ <=> Glycerone phosphate + NADPH + H+ (R00844, EC 1.1.1.94). Catalysed by glycerol-3-phosphate dehydrogenase (NAD(P)+): LNP27_04550.
  1,2-Diacyl-sn-glycerol <=> Phosphatidate. ATP + 1,2-Diacyl-sn-glycerol <=> ADP + Phosphatidate (R02240, EC 2.7.1.107). Catalysed by diacylglycerol kinase (ATP): LNP27_09630.
  N-Acetyl-D-glucosamine 6-phosphate <=> D-Glucosamine 6-phosphate. N-Acetyl-D-glucosamine 6-phosphate + H2O <=> D-Glucosamine 6-phosphate + Acetate (R02059, EC 3.5.1.25). Catalysed by N-acetylglucosamine-6-phosphate deacetylase: nagA (LNP27_11270).
  N-Acetyl-D-glucosamine 6-phosphate <=> N-Acetylmuramic acid 6-phosphate. (R)-Lactate + N-Acetyl-D-glucosamine 6-phosphate <=> N-Acetylmuramic acid 6-phosphate + H2O (R08555, EC 4.2.1.126). Catalysed by N-acetylmuramic acid 6-phosphate etherase: murQ (LNP27_09695), murQ (LNP27_13340).
  Lactosylceramide <=> Globotriaosylceramide. H2O + Globotriaosylceramide <=> D-Galactose + Lactosylceramide (R05961, EC 3.2.1.22). Catalysed by alpha-galactosidase: LNP27_14015, LNP27_14025.
  Globotriaosylceramide <=> Globoside. H2O + Globoside <=> N-Acetyl-D-galactosamine + Globotriaosylceramide (R05963, EC 3.2.1.52). Catalysed by hexosaminidase: LNP27_04940, LNP27_08620, LNP27_09745, LNP27_10665, LNP27_13930, LNP27_13970, LNP27_14960.
  GM3 <=> GM2. GM2 + H2O <=> GM3 + N-Acetyl-D-galactosamine (R06004, EC 3.2.1.52). Catalysed by hexosaminidase: LNP27_04940, LNP27_08620, LNP27_09745, LNP27_10665, LNP27_13930, LNP27_13970, LNP27_14960.
  Cardiolipin <=> Phosphatidylglycerol. 2 Phosphatidylglycerol <=> Cardiolipin + Glycerol (R07390, EC 2.7.8.-). Catalysed by cardiolipin synthase A/B: LNP27_13230.
  D-Glucose 6-phosphate <=> D-Fructose 6-phosphate (R00771, EC 5.3.1.9). Catalysed by glucose-6-phosphate isomerase: pgi.
  Lactosylceramide <=> Glucosylceramide. Lactosylceramide + H2O <=> Glucosylceramide + D-Galactose (R03355, EC 3.2.1.23). Catalysed by beta-galactosidase: LNP27_04935, LNP27_04955, LNP27_13935.
  Lactosylceramide sulfate <=> Gangliotriaosylceramide-II3 sulfate. Gangliotriaosylceramide-II3 sulfate + H2O <=> Lactosylceramide sulfate + N-Acetyl-D-galactosamine (R12963, EC 3.2.1.52). Catalysed by hexosaminidase: LNP27_04940, LNP27_08620, LNP27_09745, LNP27_10665, LNP27_13930, LNP27_13970, LNP27_14960.
  Glutathione <=> Cys-Gly. Glutathione + H2O <=> Cys-Gly + L-Glutamate (R00494, EC 3.4.19.13). Catalysed by gamma-glutamyltranspeptidase / glutathione hydrolase: ggt (LNP27_09010), ggt (LNP27_09015).
  Cys-Gly <=> Glycine + L-Cysteine. Cys-Gly + H2O <=> L-Cysteine + Glycine (R00899, EC 3.4.11.1, 3.4.11.2, 3.4.13.-). Catalysed by leucyl aminopeptidase: LNP27_11770; aminopeptidase N: LNP27_02810, LNP27_12065; dipeptidase D: LNP27_13870.
  Glutathione <=> (5-L-Glutamyl)-L-amino acid. Glutathione + L-Amino acid <=> Cys-Gly + (5-L-Glutamyl)-L-amino acid (R01262, EC 2.3.2.2). Catalysed by gamma-glutamyltranspeptidase / glutathione hydrolase: ggt.
  R-S-Glutathione <=> R-S-Cysteinylglycine. R-S-Glutathione + H2O <=> R-S-Cysteinylglycine + L-Glutamate (R03916, EC 2.3.2.2). Catalysed by gamma-glutamyltranspeptidase / glutathione hydrolase: ggt.
  R-S-Cysteinylglycine <=> S-Substituted L-cysteine. R-S-Cysteinylglycine + H2O <=> S-Substituted L-cysteine + Glycine (R04951, EC 3.4.11.1, 3.4.11.2, 3.4.13.-). Catalysed by leucyl aminopeptidase: LNP27_11770; aminopeptidase N: LNP27_02810, LNP27_12065; dipeptidase D: LNP27_13870.
  Glutathione disulfide <=> Glutathione. Hydrogen peroxide + 2 Glutathione <=> Glutathione disulfide + 2 H2O (R00274, EC 1.11.1.9). Catalysed by glutathione peroxidase: LNP27_10350.
  L-Fucono-1,5-lactone <=> L-Fuconate. L-Fucono-1,5-lactone + H2O <=> L-Fuconate (R10689, EC 3.1.1.120). Catalysed by L-fucono-1,5-lactonase: LNP27_13950.
  Nitroalkane <=> Nitrite. Ethylnitronate + Oxygen + Reduced FMN <=> Acetaldehyde + Nitrite + FMN + H2O (R00025, EC 1.13.12.16). Catalysed by nitronate monooxygenase: LNP27_08225.
  Peptide <=> L-Proline. Peptide + H2O <=> L-Proline + Peptide (R00135, EC 3.4.11.5). Catalysed by proline iminopeptidase: LNP27_00810.
  L-Asparagine <=> L-Aspartate. L-Asparagine + H2O <=> L-Aspartate + Ammonia (R00485, EC 3.5.1.1). Catalysed by L-asparaginase: LNP27_05100.
  ITP <=> IMP. ITP + H2O <=> IMP + Diphosphate (R00720, EC 3.6.1.66). Catalysed by XTP/dITP diphosphohydrolase: LNP27_05545.
  ITP <=> IDP. ATP + IDP <=> ADP + ITP (R00722, EC 2.7.4.6). Catalysed by nucleoside-diphosphate kinase: LNP27_07485.
  Ethanol <=> Acetaldehyde. Ethanol + NADP+ <=> Acetaldehyde + NADPH + H+ (R00746, EC 1.1.1.2). Catalysed by alcohol dehydrogenase (NADP+): LNP27_12210.
  Dolichyl phosphate D-mannose <=> GDP-mannose + Dolichyl phosphate. GDP-mannose + Dolichyl phosphate <=> GDP + Dolichyl phosphate D-mannose (R01009, EC 2.4.1.83). Catalysed by dolichol-phosphate mannosyltransferase: LNP27_05435.
  O-Acetyl-L-homoserine <=> L-Homocysteine. O-Acetyl-L-homoserine + Hydrogen sulfide <=> L-Homocysteine + Acetate (R01287, EC 2.5.1.49). Catalysed by O-acetylhomoserine (thiol)-lyase: LNP27_02080.
  2-Oxosuccinamate <=> Oxaloacetate. 2-Oxosuccinamate + H2O <=> Oxaloacetate + Ammonia (R00348, EC 3.5.1.3). Catalysed by omega-amidase: LNP27_05115.
  Cob(I)alamin <=> Cobamide coenzyme. ATP + Cob(I)alamin <=> Triphosphate + Cobamide coenzyme (R01492, EC 2.5.1.17). Catalysed by cob(I)alamin adenosyltransferase: LNP27_13790.
  Deoxycytidine <=> dCMP. dCMP + H2O <=> Deoxycytidine + Orthophosphate (R01664, EC 3.1.3.5). Catalysed by 5'-nucleotidase: LNP27_12495; 5'/3'-nucleotidase: surE.
  Deoxycytidine <=> dCMP. ATP + Deoxycytidine <=> ADP + dCMP (R01666, EC 2.7.1.74). Catalysed by deoxyadenosine/deoxycytidine kinase: LNP27_02110.
  Pyridoxal <=> Pyridoxamine. Pyridoxamine + H2O + Oxygen <=> Pyridoxal + Ammonia + Hydrogen peroxide (R01710, EC 1.4.3.5). Catalysed by pyridoxamine 5'-phosphate oxidase: pdxH.
  Pyridoxal <=> Pyridoxine. Pyridoxine + Oxygen <=> Pyridoxal + Hydrogen peroxide (R01711, EC 1.4.3.5). Catalysed by pyridoxamine 5'-phosphate oxidase: pdxH.
  O-Acetyl-L-homoserine <=> L-Homocysteine. O-Acetyl-L-homoserine + Thiosulfate + Thioredoxin + H+ <=> L-Homocysteine + Sulfite + Thioredoxin disulfide + Acetate (R02026). Catalysed by O-acetylhomoserine (thiol)-lyase: LNP27_02080.
  Imidazole-4-acetaldehyde <=> Imidazole-4-acetate. Imidazole-4-acetaldehyde + NAD+ + H2O <=> Imidazole-4-acetate + NADH + H+ (R04065, EC 1.2.1.3). Catalysed by aldehyde dehydrogenase (NAD+): LNP27_08750.
  Nicotinamide-beta-riboside <=> Nicotinamide. Nicotinamide-beta-riboside + Orthophosphate <=> Nicotinamide + alpha-D-Ribose 1-phosphate (R02294, EC 2.4.2.1). Catalysed by purine-nucleoside phosphorylase: LNP27_14860.
  Nicotinamide-beta-riboside <=> Nicotinamide D-ribonucleotide. Nicotinamide D-ribonucleotide + H2O <=> Nicotinamide-beta-riboside + Orthophosphate (R02323, EC 3.1.3.5). Catalysed by 5'-nucleotidase: LNP27_12495; 5'/3'-nucleotidase: surE.
  Nicotinamide D-ribonucleotide <=> NAD+. ATP + Nicotinamide D-ribonucleotide <=> Diphosphate + NAD+ (R00137, EC 2.7.7.18). Catalysed by nicotinate-nucleotide adenylyltransferase: LNP27_04570.
  Deoxycytidine <=> Deoxyuridine. Deoxycytidine + H2O <=> Deoxyuridine + Ammonia (R02485, EC 3.5.4.5). Catalysed by cytidine deaminase: cdd.
  Deoxyuridine <=> dUMP. ATP + Deoxyuridine <=> ADP + dUMP (R02099, EC 2.7.1.21). Catalysed by thymidine kinase: LNP27_05315.
  Deoxyuridine <=> dUMP. dUMP + H2O <=> Deoxyuridine + Orthophosphate (R02102, EC 3.1.3.5). Catalysed by 5'-nucleotidase: LNP27_12495; 5'/3'-nucleotidase: surE.
  Deoxyuridine <=> Uracil. Deoxyuridine + Orthophosphate <=> Uracil + 2-Deoxy-D-ribose 1-phosphate (R02484, EC 2.4.2.3, 2.4.2.1). Catalysed by uridine phosphorylase: LNP27_11480; purine-nucleoside phosphorylase: LNP27_14860.
  beta-D-Fructose 6-phosphate <=> alpha-D-Glucose 6-phosphate. alpha-D-Glucose 6-phosphate <=> beta-D-Fructose 6-phosphate (R02740, EC 5.3.1.9). Catalysed by glucose-6-phosphate isomerase: pgi.
  2-Deoxy-D-ribose 5-phosphate <=> D-Glyceraldehyde 3-phosphate. 2-Deoxy-D-ribose 5-phosphate <=> D-Glyceraldehyde 3-phosphate + Acetaldehyde (R01066, EC 4.1.2.4). Catalysed by deoxyribose-phosphate aldolase: deoC (LNP27_05940).
  3-Oxoacyl-[acyl-carrier protein] <=> (3R)-3-Hydroxyacyl-[acyl-carrier protein]. (3R)-3-Hydroxyacyl-[acyl-carrier protein] + NADP+ <=> 3-Oxoacyl-[acyl-carrier protein] + NADPH + H+ (R02767, EC 1.1.1.100). Catalysed by 3-oxoacyl-[acyl-carrier protein] reductase: LNP27_01135, fabG.
  (3R)-3-Hydroxyacyl-[acyl-carrier protein] <=> trans-2,3-Dehydroacyl-[acyl-carrier protein]. (3R)-3-Hydroxyacyl-[acyl-carrier protein] <=> trans-2,3-Dehydroacyl-[acyl-carrier protein] + H2O (R10208, EC 4.2.1.59). Catalysed by 3-hydroxyacyl-[acyl-carrier-protein] dehydratase: LNP27_11565; UDP-3-O-[3-hydroxymyristoyl] N-acetylglucosamine deacetylase / 3-hydroxyacyl-[acyl-carrier-protein] dehydratase: LNP27_11920.
  UDP-N-acetylmuramoyl-L-alanine <=> UDP-N-acetylmuramoyl-L-alanyl-D-glutamate. ATP + UDP-N-acetylmuramoyl-L-alanine + D-Glutamate <=> ADP + Orthophosphate + UDP-N-acetylmuramoyl-L-alanyl-D-glutamate (R02783, EC 6.3.2.9). Catalysed by UDP-N-acetylmuramoylalanine--D-glutamate ligase: murD (LNP27_06525).
  UDP-N-acetylmuramoyl-L-alanyl-gamma-D-glutamyl-L-lysine <=> UDPMurNAc(oyl-L-Ala-D-gamma-Glu-L-Lys-D-Ala-D-Ala). ATP + UDP-N-acetylmuramoyl-L-alanyl-gamma-D-glutamyl-L-lysine + D-Alanyl-D-alanine <=> ADP + Orthophosphate + UDPMurNAc(oyl-L-Ala-D-gamma-Glu-L-Lys-D-Ala-D-Ala) (R04573, EC 6.3.2.10). Catalysed by Alr-MurF fusion protein: LNP27_02990; UDP-N-acetylmuramoyl-tripeptide--D-alanyl-D-alanine ligase: LNP27_01705.
  UDPMurNAc(oyl-L-Ala-D-gamma-Glu-L-Lys-D-Ala-D-Ala) <=> MurAc(oyl-L-Ala-D-gamma-Glu-L-Lys-D-Ala-D-Ala)-diphospho-undecaprenol. UDPMurNAc(oyl-L-Ala-D-gamma-Glu-L-Lys-D-Ala-D-Ala) + di-trans,poly-cis-Undecaprenyl phosphate <=> UMP + MurAc(oyl-L-Ala-D-gamma-Glu-L-Lys-D-Ala-D-Ala)-diphospho-undecaprenol (R05629, EC 2.7.8.13). Catalysed by phospho-N-acetylmuramoyl-pentapeptide-transferase: mraY.
  MurAc(oyl-L-Ala-D-gamma-Glu-L-Lys-D-Ala-D-Ala)-diphospho-undecaprenol <=> Undecaprenyl-diphospho-N-acetylmuramoyl-(N-acetylglucosamine)-L-alanyl-gamma-D-glutamyl-L-lysyl-D-alanyl-D-alanine. MurAc(oyl-L-Ala-D-gamma-Glu-L-Lys-D-Ala-D-Ala)-diphospho-undecaprenol + UDP-N-acetyl-alpha-D-glucosamine <=> Undecaprenyl-diphospho-N-acetylmuramoyl-(N-acetylglucosamine)-L-alanyl-gamma-D-glutamyl-L-lysyl-D-alanyl-D-alanine + UDP (R05662, EC 2.4.1.227). Catalysed by UDP-N-acetylglucosamine--N-acetylmuramyl-(pentapeptide) pyrophosphoryl-undecaprenol N-acetylglucosamine transferase: murG.
  XTP <=> Xanthosine 5'-phosphate. XTP + H2O <=> Xanthosine 5'-phosphate + Diphosphate (R02720, EC 3.6.1.66). Catalysed by XTP/dITP diphosphohydrolase: LNP27_05545.
  Pantetheine <=> Pantetheine 4'-phosphate. ATP + Pantetheine <=> ADP + Pantetheine 4'-phosphate (R02971, EC 2.7.1.33). Catalysed by type III pantothenate kinase: LNP27_02355.
  UDP-N-acetylmuramoyl-L-alanine <=> UDP-N-acetylmuramate. ATP + UDP-N-acetylmuramate + L-Alanine <=> ADP + Orthophosphate + UDP-N-acetylmuramoyl-L-alanine (R03193, EC 6.3.2.8). Catalysed by UDP-N-acetylmuramate--alanine ligase: murC (LNP27_06540).
  4-Trimethylammoniobutanal <=> 4-Trimethylammoniobutanoate. 4-Trimethylammoniobutanal + NAD+ + H2O <=> 4-Trimethylammoniobutanoate + NADH + H+ (R03283, EC 1.2.1.3). Catalysed by aldehyde dehydrogenase (NAD+): LNP27_08750.
  3'-AMP <=> Adenosine. 3'-AMP + H2O <=> Adenosine + Orthophosphate (R01562, EC 3.1.3.6). Catalysed by 5'/3'-nucleotidase: surE.
  3'-UMP <=> Uridine. 3'-UMP + H2O <=> Uridine + Orthophosphate (R01877, EC 3.1.3.6). Catalysed by 5'/3'-nucleotidase: surE.
  Carbamate <=> Carbamoyl phosphate. ATP + Carbamate <=> ADP + Carbamoyl phosphate (R01395, EC 6.3.5.5). Catalysed by carbamoyl-phosphate synthase large subunit: carB; carbamoyl-phosphate synthase small subunit: carA.
  D-Allose 6-phosphate <=> D-Allulose 6-phosphate (R09030, EC 5.3.1.6). Catalysed by ribose 5-phosphate isomerase B: rpiB.
  L-Selenocysteine <=> L-Alanine + Hydrogen selenide. L-Selenocysteine + Reduced acceptor <=> Hydrogen selenide + L-Alanine + Acceptor (R03599, EC 4.4.1.16). Catalysed by cysteine desulfurase / selenocysteine lyase: LNP27_04360.
  Glutaminyl-tRNA <=> L-Glutamine. ATP + L-Glutamine + tRNA(Gln) <=> AMP + Diphosphate + Glutaminyl-tRNA (R03652, EC 6.1.1.18). Catalysed by glutaminyl-tRNA synthetase: LNP27_03885.
  3'-CMP <=> Cytidine. 3'-CMP + H2O <=> Cytidine + Orthophosphate (R02370, EC 3.1.3.6). Catalysed by 5'/3'-nucleotidase: surE.
  Globoside <=> alpha-D-Galactosyl-(1->4)-beta-D-galactosyl-(1->4)-beta-D-glucosyl-(1<->1)-ceramide. alpha-D-Galactosyl-(1->4)-beta-D-galactosyl-(1->4)-beta-D-glucosyl-(1<->1)-ceramide + N-Acetyl-D-galactosamine <=> Globoside + H2O (R04184, EC 3.2.1.52). Catalysed by hexosaminidase: LNP27_04940, LNP27_08620, LNP27_09745, LNP27_10665, LNP27_13930, LNP27_13970, LNP27_14960.
  alpha-D-Galactosyl-(1->4)-beta-D-galactosyl-(1->4)-beta-D-glucosyl-(1<->1)-ceramide <=> Lactosylceramide. alpha-D-Galactosyl-(1->4)-beta-D-galactosyl-(1->4)-beta-D-glucosyl-(1<->1)-ceramide + H2O <=> D-Galactose + Lactosylceramide (R03618, EC 3.2.1.22). Catalysed by alpha-galactosidase: LNP27_14015, LNP27_14025.
  N-Acetyl-D-galactosaminyl-(N-acetylneuraminyl)-D-galactosyl-D-glucosylceramide <=> GM3. N-Acetyl-D-galactosaminyl-(N-acetylneuraminyl)-D-galactosyl-D-glucosylceramide + H2O <=> GM3 + N-Acetyl-D-galactosamine (R04586, EC 3.2.1.52). Catalysed by hexosaminidase: LNP27_04940, LNP27_08620, LNP27_09745, LNP27_10665, LNP27_13930, LNP27_13970, LNP27_14960.
  GM3 <=> Lactosylceramide. Lactosylceramide + N-Acetylneuraminate <=> GM3 + H2O (R03491, EC 3.2.1.18). Catalysed by sialidase-1: LNP27_11260.
  5-Hydroxyindoleacetaldehyde <=> 5-Hydroxyindoleacetate. 5-Hydroxyindoleacetaldehyde + NAD+ + H2O <=> 5-Hydroxyindoleacetate + H+ + NADH (R04903, EC 1.2.1.3). Catalysed by aldehyde dehydrogenase (NAD+): LNP27_08750.
  Se-Methyl-L-selenocysteine <=> Methaneselenol. Se-Methyl-L-selenocysteine + H2O <=> Pyruvate + Ammonia + Methaneselenol (R09366, EC 4.4.1.1). Catalysed by cystathionine gamma-lyase: LNP27_04600.
  Selenohomocysteine <=> L-Selenomethionine. Selenohomocysteine + 5-Methyltetrahydropteroyltri-L-glutamate <=> L-Selenomethionine + Tetrahydropteroyltri-L-glutamate (R09365, EC 2.1.1.13). Catalysed by 5-methyltetrahydrofolate--homocysteine methyltransferase: metH, LNP27_02005.
  L-Selenomethionine <=> Methaneselenol. L-Selenomethionine + H2O <=> Methaneselenol + Ammonia + 2-Oxobutanoate (R04770, EC 4.4.1.1, 4.4.1.11). Catalysed by cystathionine gamma-lyase: LNP27_04600; methionine-gamma-lyase: LNP27_13110.
  L-Selenomethionine <=> Selenomethionyl-tRNA(Met). ATP + L-Selenomethionine + tRNA(Met) <=> AMP + Diphosphate + Selenomethionyl-tRNA(Met) (R04773, EC 6.1.1.10). Catalysed by methionyl-tRNA synthetase: metG (LNP27_03460).
  GA2 <=> Lactosylceramide. GA2 + H2O <=> Lactosylceramide + N-Acetyl-D-galactosamine (R03492, EC 3.2.1.52). Catalysed by hexosaminidase: LNP27_04940, LNP27_08620, LNP27_09745, LNP27_10665, LNP27_13930, LNP27_13970, LNP27_14960.
  Guanosine 3'-phosphate <=> Guanosine. Guanosine 3'-phosphate + H2O <=> Guanosine + Orthophosphate (R02148, EC 3.1.3.6). Catalysed by 5'/3'-nucleotidase: surE.
  trans-3-Chloroacrylic acid <=> trans-3-Chloroallyl aldehyde. trans-3-Chloroallyl aldehyde + H2O <=> trans-3-Chloroacrylic acid + 2 H+ (R05237, EC 1.2.1.3). Catalysed by aldehyde dehydrogenase (NAD+): LNP27_08750.
  cis-3-Chloroacrylic acid <=> cis-3-Chloroallyl aldehyde. cis-3-Chloroallyl aldehyde + H2O <=> cis-3-Chloroacrylic acid + 2 H+ (R05238, EC 1.2.1.3). Catalysed by aldehyde dehydrogenase (NAD+): LNP27_08750.
  Chloroacetic acid <=> Chloroacetaldehyde. Chloroacetaldehyde + NAD+ + H2O <=> Chloroacetic acid + NADH + H+ (R05286, EC 1.2.1.3). Catalysed by aldehyde dehydrogenase (NAD+): LNP27_08750.
  L-Allothreonine <=> Glycine. L-Allothreonine <=> Glycine + Acetaldehyde (R06171, EC 4.1.2.48). Catalysed by threonine aldolase: LNP27_13045.
  L-Allothreonine <=> L-2-Amino-3-oxobutanoic acid. L-Allothreonine + NADP+ <=> L-2-Amino-3-oxobutanoic acid + NADPH + H+ (R10851, EC 1.1.1.381). Catalysed by 3-hydroxy acid dehydrogenase / malonic semialdehyde reductase: LNP27_04475.
  (S)-2-Aminobutanoate <=> 2-Oxobutanoate. (S)-2-Aminobutanoate + 2-Oxoglutarate <=> 2-Oxobutanoate + L-Glutamate (R10991, EC 2.6.1.42). Catalysed by branched-chain amino acid aminotransferase: LNP27_08130, LNP27_14535.
  H. pylori KDO2-lipid IVA <=> Stearoyl-KDO2-lipid IVA. Octadecanoyl-[acyl-carrier protein] + H. pylori KDO2-lipid IVA <=> Stearoyl-KDO2-lipid IVA + Acyl-carrier protein (R12193, EC 2.3.1.-). Catalysed by Kdo2-lipid IVA lauroyltransferase/acyltransferase: LNP27_07780.
  beta-L-Fucopyranose <=> L-Fucono-1,5-lactone. beta-L-Fucopyranose + NADP+ <=> L-Fucono-1,5-lactone + NADPH + H+ (R13105, EC 1.1.1.435). Catalysed by L-fucose dehydrogenase: LNP27_13945.
  Acyl-[acyl-carrier protein] + Malonyl-[acyl-carrier protein] <=> 3-Oxoacyl-[acyl-carrier protein] + CO2 + Acyl-carrier protein (R02768, EC 2.3.1.179, 2.3.1.41). Catalysed by 3-oxoacyl-[acyl-carrier-protein] synthase I: LNP27_11570; 3-oxoacyl-[acyl-carrier-protein] synthase II: fabF.

Other genes on the map
  LNP27_07865: c-type cytochrome [K00406]
  LNP27_07860: CcoQ/FixQ family Cbb3-type cytochrome c oxidase assembly chaperone [K00407]
  atpB (LNP27_03720): (GenBank) F0F1 ATP synthase subunit [K02108]
  atpE (LNP27_03715): (GenBank) ATP synthase F0 subunit [K02110]
  atpA (LNP27_03700): (GenBank) F0F1 ATP synthase subunit alpha [K02111; EC 7.1.2.2, 7.2.2.1]
  atpD (LNP27_03290): (GenBank) F0F1 ATP synthase subunit beta [K02112; EC 7.1.2.2, 7.2.2.1]
  atpH (LNP27_03705): (GenBank) ATP synthase F1 subunit delta [K02113]
  LNP27_03285: F0F1 ATP synthase subunit epsilon [K02114]
  atpG (LNP27_03695): (GenBank) ATP synthase F1 subunit gamma [K02115]
  LNP27_05895: cbb3-type cytochrome c oxidase subunit I [K02274; EC 7.1.1.9]
  LNP27_05890: cytochrome c oxidase subunit II [K02275; EC 7.1.1.9]
  LNP27_05955: cytochrome c oxidase subunit 3 [K02276; EC 7.1.1.9]
  LNP27_05960: cytochrome c oxidase subunit 3 [K02276; EC 7.1.1.9]
  nagB (LNP27_14670): (GenBank) glucosamine-6-phosphate deaminase [K02564; EC 3.5.99.6]
  LNP27_06510: PASTA domain-containing protein [K03587; EC 3.4.16.4]
  mtgA (LNP27_05245): (GenBank) monofunctional biosynthetic peptidoglycan transglycosylase [K03814; EC 2.4.99.28]
  LNP27_11605: NAD(P)/FAD-dependent oxidoreductase [K03885; EC 1.6.5.9]
  LNP27_13880: NAD(P)/FAD-dependent oxidoreductase [K03885; EC 1.6.5.9]
  LNP27_04260: transglycosylase domain-containing protein [K05366; EC 2.4.99.28, 3.4.16.4]
  mrdA (LNP27_02230): (GenBank) penicillin-binding protein 2 [K05515; EC 3.4.16.4]
  LNP27_13005: DoxX family membrane protein [K05908; EC 1.8.5.2]
  LNP27_04190: c-type cytochrome [K08738]
  LNP27_11725: c-type cytochrome [K08738]
  ccoN (LNP27_07855): (GenBank) cytochrome-c oxidase, cbb3-type subunit I [K15862; EC 7.1.1.9]
  LNP27_13955: L-rhamnose mutarotase [K29028; EC 5.1.3.29]

Modules complete in this genome
  Lysine biosynthesis, DAP aminotransferase pathway, aspartate => lysine (M00527)
  Valine/isoleucine biosynthesis, pyruvate => valine / 2-oxobutanoate => isoleucine (M00019)
  Serine biosynthesis, glycerate-3P => serine (M00020)
  Cysteine biosynthesis, serine => cysteine (M00021)
  Tryptophan biosynthesis, chorismate => tryptophan (M00023)
  C10-C20 isoprenoid biosynthesis, bacteria (M00364)
  Histidine biosynthesis, PRPP => histidine (M00026)
  Methionine degradation (M00035)
  De novo purine biosynthesis, PRPP + glutamine => IMP (M00048)
  Adenine ribonucleotide biosynthesis, IMP => ADP,ATP (M00049)
  Guanine ribonucleotide biosynthesis, IMP => GDP,GTP (M00050)
  Pyrimidine ribonucleotide biosynthesis, UMP => UDP/UTP,CDP/CTP (M00052)
  Cytochrome c oxidase, cbb3-type (M00156)
  Deoxyribonucleotide biosynthesis, ADP/GDP/CDP/UDP => dATP/dGTP/dCTP/dUTP (M00053)
  beta-Oxidation, acyl-CoA synthesis (M00086)
  CMP-KDO biosynthesis, ribulose-5P => CMP-KDO (M00063)
  Cysteine biosynthesis, homocysteine + serine => cysteine (M00338)
  Histidine degradation, histidine => N-formiminoglutamate => glutamate (M00045)
  NADH:quinone oxidoreductase, prokaryotes (M00144)
  Citrate cycle, first carbon oxidation, oxaloacetate => 2-oxoglutarate (M00010)
  Citrate cycle, second carbon oxidation, 2-oxoglutarate => oxaloacetate (M00011)
  Glyoxylate cycle (M00012)
  Glycolysis, core module involving three-carbon compounds (M00002)
  Gluconeogenesis, oxaloacetate => fructose-6P (M00003)
  PRPP biosynthesis, ribose-5P => PRPP (M00005)
  NAD biosynthesis, aspartate => quinolinate => NAD (M00115)
  Pentose phosphate pathway, non-oxidative phase, fructose-6P => ribose-5P (M00007)
  Citrate cycle (TCA cycle, Krebs cycle) (M00009)
  Proline biosynthesis, glutamate => proline (M00015)
  Threonine biosynthesis, aspartate => homoserine => threonine (M00018)
  Coenzyme A biosynthesis, pantothenate => CoA (M00120)
  Heme biosynthesis, plants and bacteria, glutamate => heme (M00121)
  Isoleucine biosynthesis, pyruvate => 2-oxobutanoate (M00535)
  Cytochrome c oxidase, prokaryotes (M00155)
  Glycine cleavage system (M00621)
  Galactose degradation, Leloir pathway, galactose => alpha-D-glucose-1P (M00632)
  UDP-Gal biosynthesis, Gal => UDP-Gal (M00554)
  Isoleucine biosynthesis, threonine => 2-oxobutanoate => isoleucine (M00570)
  F-type ATPase, prokaryotes and chloroplasts (M00157)
  Phosphate acetyltransferase-acetate kinase pathway, acetyl-CoA => acetate (M00579)
  Leucine biosynthesis, 2-oxoisovalerate => 2-oxoisocaproate (M00432)
  Fatty acid biosynthesis, initiation (M00082)
  Fatty acid biosynthesis, elongation (M00083)
  CAM (Crassulacean acid metabolism), dark (M00168)
  Pyruvate oxidation, pyruvate => acetyl-CoA (M00307)
  Phosphatidylethanolamine (PE) biosynthesis, PA => PS => PE (M00093)
  dTDP-L-Rha biosynthesis, Glc-1P => dTDP-L-Rha (M00793)
  Glycogen biosynthesis, glucose-1P => glycogen/starch (M00854)
  Lipoic acid biosynthesis, plants and bacteria, octanoyl-ACP => dihydrolipoyl-E2/H (M00881)
  UDP-L-FucNAc biosynthesis, UDP-GlcNAc => UDP-L-FucNAc (M00923)
  Proline degradation, proline => glutamate (M00970)
  Proline metabolism (M00972)
  GDP-L-Fuc biosynthesis, GDP-Man => GDP-L-Fuc (M01016)
  UDP-GalNAcA biosynthesis, UDP-GlcNAc => UDP-GalNAcA (M01036)
  Zeaxanthin biosynthesis, lycopene => beta-carotene => zeaxanthin (M01045)
  GDP-Man biosynthesis, Fru-6P => GDP-Man (M01000)
